Model Exported from COBRA Toolbox (emilpaulitz/PCM): MetaCyc:2-carboxy-1,4-naphthoquinol biosynthesis
Organism: Arabidopsis thaliana
7 reactions and 6 genes.

- 2 H+, proton + Chorismate ⇌ Isochorismate in the chloroplast. chorismate hydroxymutase (EC 5.4.4.2), encoded by ICS2 [At1g18870] or EDS16 [At1g74710].
- alpha-Ketoglutarate, 2-Oxoglutarate + 2 H+, proton + Isochorismate → CO2, carbon dioxide + 2-Succinyl-5-enolpyruvyl-6-hydroxy-3-cyclohexene-1-carboxylate in the chloroplast. 2-succinyl-5-enolpyruvyl-6-hydroxy-3-cyclohexene-1-carboxylate synthase (EC 2.2.1.9), encoded by At1g68890/At1g68900. Imported from aragem model, gpr from Uniprot
- 2-Succinyl-5-enolpyruvyl-6-hydroxy-3-cyclohexene-1-carboxylate → Pyruvate + H+, proton + (1R,6R)-6-Hydroxy-2-succinylcyclohexa-2,4-diene-1-carboxylate in the chloroplast. 2-succinyl-6-hydroxy-2,4-cyclohexadiene-1-carboxylate synthase (EC 4.2.99.20), encoded by At1g68890/At1g68900. Imported from aragem model, gpr from Uniprot
- Adenosine 5-triphosphate + CoA + 3 H+, proton + 2-Succinylbenzoate → Diphosphate, Pyrophosphate + Adenosine 5-monophosphate + 2-Succinylbenzoyl-CoA in the chloroplast. O-succinylbenzoate:CoA ligase (AMP-forming) (EC 6.2.1.26), encoded by AAE14 [At1g30520]. Imported from aragem model, gpr from Uniprot
- 2-Succinylbenzoyl-CoA → H2O, water + 1,4-Dihydroxy-2-naphthoyl-CoA in the chloroplast. 4-(2-carboxyphenyl)-4-oxobutanoyl-CoA dehydratase (cyclizing) (EC 4.1.3.36), encoded by GRMZM2G060156_T01.CDS or GRMZM2G060156_T02.CDS. Evidence and GPR from Uniprot or BRENDA
- H2O, water + 1,4-Dihydroxy-2-naphthoyl-CoA ⇌ CoA + 4 H+, proton + 1,4-Dihydroxy-2-naphthoate in the chloroplast. 1,4-dihydroxy-2-naphthoyl-CoA hydrolase (EC 3.1.2.28), encoded by unknown gene.
- (1R,6R)-6-Hydroxy-2-succinylcyclohexa-2,4-diene-1-carboxylate → H2O, water + 2-Succinylbenzoate in the chloroplast. (1R,6R)-6-hydroxy-2-succinylcyclohexa-2,4-diene-1-carboxylate hydrolyase (2-succinylbenzoate-forming) (EC 4.2.1.113), encoded by At1g68890/At1g68900. Imported from aragem model, gpr from Uniprot

Genes: ICS2, EDS16, At1g68890/At1g68900, AAE14, GRMZM2G060156_T01.CDS, GRMZM2G060156_T02.CDS